One subsystem of blankName (saracardoso/Metabolic_Models), a genome-scale metabolic model of Homo sapiens: 40 reactions and 39 genes.

reaction | equation | compartment | EC | gene rule | PMID
MAR03877 | H2O + SAH => adenosine + homocysteine | cytosol | 3.3.1.1 | AHCY or AHCYL2 or AHCYL1 | 8093102
MAR03879 | homocysteine + serine => H2O + L-cystathionine | cytosol | 4.2.1.22 | CBS | 681363
MAR03881 | H2O + L-cystathionine => 2-oxobutyrate + cysteine + H+ + NH3 | cytosol | 4.4.1.1 | CTH | 10212249, 629532 Closed in the default model.
MAR03912 | AKG + cysteine <=> glutamate + mercaptopyruvate | cytosol | 2.6.1.1, 2.6.1.3 | GOT1 or GOT2 | 7426616, 7719646
MAR05391 | 4-methylthio-2-oxobutanoic acid + glutamate => AKG + methionine | cytosol | 2.6.1.5 | TAT | - Closed in the default model.
MAR08066 | 3-sulfopyruvate + glutamate <=> AKG + L-cysteate | cytosol | 2.6.1.1, 2.6.1.3 | GOT1 or GOT2 | -
MAR03875 | ATP + H2O + methionine => Pi + PPi + SAM | cytosol | 2.5.1.6 | MAT2B or MAT1A or MAT2A | 7213623 Closed in the default model.
MAR05390 | H2O + methionine + O2 => 4-methylthio-2-oxobutanoic acid + H+ + H2O2 + NH3 | cytosol | 1.4.3.2 | IL4I1 | -
Methionine Transaminase | methionine + pyruvate => alanine + 4-Methyl-Thio-Oxo-Butyrate | cytosol | 3.1.1.3 | - | 1770796, 3689352, 7848263, 619045 Closed in the default model.
Methionine Decarboxylase | H+ + 4-Methyl-Thio-Oxo-Butyrate => CO2 + 3-Methyl-Thio-Propionate | cytosol | 3.1.1.3 | - | 100496, 619045 Closed in the default model.
MAR03928 | H+ + mercaptopyruvate + sulfite => H2S2O3 + pyruvate | cytosol | 2.8.1.2 | MPST or TST | 1953758, 851908 Closed in the default model.
L-Cysteine L-Homocysteine-Lyase (Deaminating) | cysteine + H2O <=> H+ + H2S + NH4+ + pyruvate | cytosol | 4.4.1.1 | CTH | 10212249, 629532
MAR04323 | H+ + H2S + serine => cysteine + H2O | cytosol | 4.2.1.22 | CBS | 681363 Closed in the default model.
MAR03996 | cystine + H+ + NADH <=> 2 cysteine + NAD+ | cytosol | 1.8.1.6 | - | -
MAR04302 | cysteine + H2O => 2 H+ + H2S + NH3 + pyruvate | cytosol | 4.4.1.1, 4.4.1.8 | CTH | 10212249, 629532 Closed in the default model.
MAR08685 | 3-mercaptolactate + cysteine + NAD+ => 3-mercaptolactate-cysteine-disulfide + H+ + NADH | cytosol | - | - | - Closed in the default model.
Formation of Sulfocysteine | cysteine + H+ + sulfite => S-Sulfo-L-Cysteine | cytosol | - | - | 2621485 Closed in the default model.
MAR06515 | mercaptopyruvate + sulfite => pyruvate + thiosulfate | cytosol | 2.8.1.2 | MPST or TST | -
MAR06518 | hydrogen-cyanide + mercaptopyruvate => H+ + pyruvate + thiocyanate | cytosol | 2.8.1.2 | MPST or TST | -
MAR03917 | 5-methyl-THF + homocysteine => H+ + methionine + THF | cytosol | 2.1.1.13 | MTR | 7961628, 9013615 Closed in the default model.
MAR03920 | H2O + homocysteine-thiolactone <=> H+ + homocysteine | cytosol | 3.1.1.2 | PON1 or PON3 or PON2 | 12234471, 11226414
Formation of Homocystine | 2 GSH + L-Homocystine <=> GSSG + 2 homocysteine | cytosol | - | - | 6808450, 24302617
MAR03919 | H2O + N-acetylmethionine => acetate + methionine | cytosol | 3.5.1.14 | ABHD14A-ACY1 or ACY1 | 9518469 Closed in the default model.
MAR03995 | cystine + H+ + NADPH => 2 cysteine + NADP+ | cytosol | 1.8.1.9 | ATG9B or TXNRD2 or TXNRD3 or TXNRD1 | 18042542 Closed in the default model.
MAR05381 | PAPS + thioredoxin => 2 H+ + oxidized thioredoxin + PAP + sulfite | cytosol | - | SULT1A3 | - Closed in the default model.
MAR05385 | methylthioribose-1p => S-methyl-5-thio-D-ribulose-1-phosphate | cytosol | 5.3.1.23 | MRI1 | -
MAR05386 | S-methyl-5-thio-D-ribulose-1-phosphate => 2,3-diketo-5-methylthiopentyl-1-phosphate + H2O | cytosol | 4.2.1.109 | APIP | -
Acireductone Synthase | 2,3-diketo-5-methylthiopentyl-1-phosphate + H2O => 1,2-dihydroxy-5-(methylthio)pent-1-en-3-one + Pi | cytosol | 3.1.3.77 | ENOPH1 | 21749716
Acireductone Dixoygenase 1 | 1,2-dihydroxy-5-(methylthio)pent-1-en-3-one + O2 => 4-methylthio-2-oxobutanoic acid + formate + 2 H+ | cytosol | 1.13.11.54 | ADI1 | 21749716
MAR05418 | CoA + H+ + N-acetylmethionine => acetyl-CoA + methionine | mitochondria | 2.3.1.1 | NAGS | 12594532, 12459178 Closed in the default model.
MAR05419 | CoA + H+ + N-acetyl-L-cysteine <=> acetyl-CoA + cysteine | mitochondria | 2.3.1.1 | NAGS | 8898873, 7126172
MAR06519 | 3-mercaptolactate + NAD+ => H+ + mercaptopyruvate + NADH | cytosol | 1.1.1.27 | LDHB or UEVLD or LDHC or LDHAL6A or LDHAL6B | - Closed in the default model.
MAR06520 | hydrogen-cyanide + thiosulfate => H+ + sulfite + thiocyanate | mitochondria | 2.8.1.1 | MPST or TST | 1953758, 9070219 Closed in the default model.
MAR04189 | H2O + O2 + sulfite => H2O2 + sulfate | mitochondria | 1.8.3.1 | SUOX | 12763039, 16475804, 17459792
MAR08062 | dehydroalanine + NADPH + PAPS => L-cysteate + NADP+ + PAP | cytosol | - | SULT1A3 | - Closed in the default model.
MAR08068 | (S)-3-sulfolactate + NAD+ <=> 3-sulfopyruvate + H+ + NADH | cytosol | 1.1.1.37 | MDH1 or MDH1B | -
MAR08069 | (S)-3-sulfolactate + NAD+ <=> 3-sulfopyruvate + H+ + NADH | mitochondria | 1.1.1.37 | MDH2 | -
MAR08067 | 3-sulfopyruvate + glutamate <=> AKG + L-cysteate | mitochondria | 2.6.1.1, 2.6.1.3 | GOT2 | -
MAR08682 | cystine + 2 GSH => 2 cysteine + GSSG | cytosol | - | - | - Closed in the default model.
Hypotaurine Oxidase, Extracellular | O2 + 2 hypotaurine => 2 taurine | extracellular | - | - | - Closed in the default model.

Genes: MAT2B, MAT1A, MAT2A, AHCY, AHCYL2, AHCYL1, CBS, CTH, GOT1, GOT2, MTR, ABHD14A-ACY1, ACY1, PON1, PON3, PON2, MPST, TST, ATG9B, TXNRD2, TXNRD3, TXNRD1, SUOX, SULT1A3, MRI1, APIP, ENOPH1, ADI1, IL4I1, TAT, NAGS, LDHB, UEVLD, LDHC, LDHAL6A, LDHAL6B, MDH1, MDH1B, MDH2

Subsystem: Cysteine and methionine metabolism